A KEGG organism pathway
Organism: Vreelandella olivaria (Prokaryotes > Bacteria > other Gammaproteobacteria > Vreelandella)
The steps and any description are KEGG's general ones. This genome's genes are matched to them by orthology.

[Reactions]
- Sulfate => Adenylyl sulfate. ATP + Sulfate <=> Diphosphate + Adenylyl sulfate (R00529, EC 2.7.7.4). Catalysed by sulfate adenylyltransferase subunit 1: cysN (HORIV_24300); sulfate adenylyltransferase subunit 2: cysD (HORIV_24290).
- 3'-Phosphoadenylyl sulfate => Sulfite. Thioredoxin + 3'-Phosphoadenylyl sulfate <=> Thioredoxin disulfide + Sulfite + Adenosine 3',5'-bisphosphate (R02021, EC 1.8.4.8). Catalysed by phosphoadenosine phosphosulfate reductase: cysH (HORIV_44220).
- Thiosulfate => Sulfate. Thiosulfate + 5 H2O + 8 Ferricytochrome c <=> 2 Sulfate + 8 Ferrocytochrome c + 10 H+ (R10151). Catalysed by sulfur-oxidizing protein SoxY: HORIV_65450.

[Other genes on the map]
- HORIV_62740: hypothetical protein [K16937; EC 1.8.5.2]

This pathway is Sulfur cycle - Vreelandella olivaria.
KEGG pathway hol01320
Class: Pathway map
